Degradation of aromatic compounds - Roseburia faecis
KEGG pathway rfc01220
Organism: Roseburia faecis (Prokaryotes > Bacteria > Clostridia > Roseburia)
Genes are placed on KEGG's reference pathway by orthology. The organism may not use every step.
Class: Pathway map

[Reactions]
4-Hydroxy-2-oxopentanoate => Pyruvate + Acetaldehyde. Acetaldehyde + Pyruvate <=> 4-Hydroxy-2-oxopentanoate (R00750, EC 4.1.3.39). Catalysed by 4-hydroxy 2-oxovalerate aldolase: ACIRUI_00775.
2-Carboxy-2,5-dihydro-5-oxofuran-2-acetate => 2-Oxo-2,3-dihydrofuran-5-acetate. 2-Carboxy-2,5-dihydro-5-oxofuran-2-acetate <=> 2-Oxo-2,3-dihydrofuran-5-acetate + CO2 (R03470, EC 4.1.1.44). Catalysed by 4-carboxymuconolactone decarboxylase: ACIRUI_00370.
